Lreu_ra_me (Lactobacillus_reuteri_MM41A_GEM): lipoate salvage II
Organism: Limosilactobacillus reuteri
3 reactions and 3 genes.

reaction | equation | compartment | EC | gene rule | PMID
RXN-13031: lipoamidase | Lipoyl-Protein-N6-lipoyllysine + H2O => (R)-lipoate + 3-methylcrotonoyl-CoA-carboxylase-lysine | unknownCompartment1 | - | MBLCLPDI_00951 | 21768091
RXN-8654: lipoate adenylyl transferase;lipoate-ATP adenylate transferase;lipoate-protein ligase | ATP + (R)-lipoate + H+ => (lipoyl)adenylate + diphosphate | unknownCompartment1 | - | MBLCLPDI_01833 | -
RXN-13032: lipoyl-[GcvH]:protein N-lipoyltamidoransferase | 3-methylcrotonoyl-CoA-carboxylase-lysine + PROTEIN-LIPOYLLYSINE <=> Gcv-H + Lipoyl-Protein-N6-lipoyllysine | unknownCompartment1 | - | MBLCLPDI_00243 | -